Biosynthesis of amino acids - Streptomyces griseoaurantiacus
KEGG pathway sgrs01230
Organism: Streptomyces griseoaurantiacus (Prokaryotes > Bacteria > Actinomycetota > Streptomyces)
Genes are placed on KEGG's reference pathway by orthology. The organism may not use every step.
Only part of this genome's gene assignments is listed here.
Class: Pathway map

This map presents a modular architecture of the biosynthesis pathways of twenty amino acids, which may be viewed as consisting of the core part and its extensions. The core part is the KEGG module for conversion of three-carbon compounds from glyceraldehyde-3P to pyruvate, together with the pathways around serine and glycine. This KEGG module is the most conserved one in the KEGG MODULE database and is found in almost all the completely sequenced genomes. The extensions are the pathways containing the reaction modules RM001, RM033, RM032, and RM002 for biosynthesis of branched-chain amino acids (left) and basic amino acids (bottom), and the pathways for biosynthesis of histidine and aromatic amino acids (top right). It is interesting to note that the so-called essential amino acids that cannot be synthesized in human and other organisms generally appear in these extensions. Furthermore, the bottom extension of basic amino acids appears to be most divergent containing multiple pathways for lysine biosynthesis and multiple gene sets for arginine biosynthesis.

## Valine/isoleucine biosynthesis, pyruvate => valine / 2-oxobutanoate => isoleucine (module M00019, complete in this genome)
1) Pyruvate => (S)-2-Acetolactate. (S)-2-Acetolactate + CO2 <=> 2 Pyruvate (R00226, EC 2.2.1.6). Catalysed by acetolactate synthase I/II/III large subunit: V9K83_09010; acetolactate synthase I/III small subunit: ilvN (V9K83_09005).
2) (S)-2-Acetolactate <=> 3-Hydroxy-3-methyl-2-oxobutanoic acid (R05071, EC 1.1.1.86). Catalysed by ketol-acid reductoisomerase: ilvC (V9K83_09000).
3) 3-Hydroxy-3-methyl-2-oxobutanoic acid => (R)-2,3-Dihydroxy-3-methylbutanoate. (R)-2,3-Dihydroxy-3-methylbutanoate + NADP+ <=> 3-Hydroxy-3-methyl-2-oxobutanoic acid + NADPH + H+ (R04440, EC 1.1.1.86). Catalysed by ketol-acid reductoisomerase: ilvC.
Alternative to steps 2-3: (S)-2-Acetolactate => (R)-2,3-Dihydroxy-3-methylbutanoate. (R)-2,3-Dihydroxy-3-methylbutanoate + NADP+ <=> (S)-2-Acetolactate + NADPH + H+ (R04439, EC 1.1.1.86). Catalysed by ketol-acid reductoisomerase: ilvC.
4) (R)-2,3-Dihydroxy-3-methylbutanoate => 3-Methyl-2-oxobutanoic acid. (R)-2,3-Dihydroxy-3-methylbutanoate <=> 3-Methyl-2-oxobutanoic acid + H2O (R04441, EC 4.2.1.9). Catalysed by dihydroxy-acid dehydratase: ilvD (V9K83_14110), ilvD (V9K83_27900).
5) 3-Methyl-2-oxobutanoic acid <=> L-Valine. Reaction R01214.
6) New starting compound: 2-Oxobutanoate => (S)-2-Aceto-2-hydroxybutanoate. Pyruvate + 2-Oxobutanoate <=> (S)-2-Aceto-2-hydroxybutanoate + CO2 (R08648, EC 2.2.1.6). Catalysed by acetolactate synthase I/II/III large subunit: V9K83_09010; acetolactate synthase I/III small subunit: ilvN.
7) (S)-2-Aceto-2-hydroxybutanoate <=> (R)-3-Hydroxy-3-methyl-2-oxopentanoate (R05069, EC 1.1.1.86). Catalysed by ketol-acid reductoisomerase: ilvC.
8) (R)-3-Hydroxy-3-methyl-2-oxopentanoate => (R)-2,3-Dihydroxy-3-methylpentanoate. (R)-2,3-Dihydroxy-3-methylpentanoate + NADP+ <=> (R)-3-Hydroxy-3-methyl-2-oxopentanoate + NADPH + H+ (R05068, EC 1.1.1.86). Catalysed by ketol-acid reductoisomerase: ilvC.
9) (R)-2,3-Dihydroxy-3-methylpentanoate => (S)-3-Methyl-2-oxopentanoic acid. (R)-2,3-Dihydroxy-3-methylpentanoate <=> (S)-3-Methyl-2-oxopentanoic acid + H2O (R05070, EC 4.2.1.9). Catalysed by dihydroxy-acid dehydratase: ilvD.
10) (S)-3-Methyl-2-oxopentanoic acid <=> L-Isoleucine. Reaction R02199.

## Lysine biosynthesis, succinyl-DAP pathway, aspartate => lysine (module M00016, complete in this genome)
1) L-Aspartate => 4-Phospho-L-aspartate. Reaction R00480.
2) 4-Phospho-L-aspartate => L-Aspartate 4-semialdehyde. L-Aspartate 4-semialdehyde + Orthophosphate + NADP+ <=> 4-Phospho-L-aspartate + NADPH + H+ (R02291, EC 1.2.1.11). Catalysed by aspartate-semialdehyde dehydrogenase: V9K83_21950.
3) L-Aspartate 4-semialdehyde => (2S,4S)-4-Hydroxy-2,3,4,5-tetrahydrodipicolinate. Reaction R10147.
4) (2S,4S)-4-Hydroxy-2,3,4,5-tetrahydrodipicolinate => 2,3,4,5-Tetrahydrodipicolinate. 2,3,4,5-Tetrahydrodipicolinate + NAD+ + H2O <=> (2S,4S)-4-Hydroxy-2,3,4,5-tetrahydrodipicolinate + NADH + H+ (R04198, EC 1.17.1.8). Catalysed by 4-hydroxy-tetrahydrodipicolinate reductase: dapB (V9K83_08140). Alternatively: 2,3,4,5-Tetrahydrodipicolinate + NADP+ + H2O <=> (2S,4S)-4-Hydroxy-2,3,4,5-tetrahydrodipicolinate + NADPH + H+ (R04199, EC 1.17.1.8). Catalysed by 4-hydroxy-tetrahydrodipicolinate reductase: dapB.
5) 2,3,4,5-Tetrahydrodipicolinate => N-Succinyl-2-L-amino-6-oxoheptanedioate. Succinyl-CoA + 2,3,4,5-Tetrahydrodipicolinate + H2O <=> CoA + N-Succinyl-2-L-amino-6-oxoheptanedioate (R04365, EC 2.3.1.117). Catalysed by 2,3,4,5-tetrahydropyridine-2,6-dicarboxylate N-succinyltransferase: dapD (V9K83_25265).
6) N-Succinyl-2-L-amino-6-oxoheptanedioate => N-Succinyl-LL-2,6-diaminoheptanedioate. Reaction R04475.
7) N-Succinyl-LL-2,6-diaminoheptanedioate => LL-2,6-Diaminoheptanedioate. N-Succinyl-LL-2,6-diaminoheptanedioate + H2O <=> Succinate + LL-2,6-Diaminoheptanedioate (R02734, EC 3.5.1.18). Catalysed by succinyl-diaminopimelate desuccinylase: dapE (V9K83_11110).
8) LL-2,6-Diaminoheptanedioate <=> meso-2,6-Diaminoheptanedioate (R02735, EC 5.1.1.7). Catalysed by diaminopimelate epimerase: dapF (V9K83_07900).
9) meso-2,6-Diaminoheptanedioate => L-Lysine. meso-2,6-Diaminoheptanedioate <=> L-Lysine + CO2 (R00451, EC 4.1.1.20). Catalysed by diaminopimelate decarboxylase: V9K83_31035.

## Histidine biosynthesis, PRPP => histidine (module M00026, complete in this genome)
1) 5-Phospho-alpha-D-ribose 1-diphosphate => 1-(5-Phospho-D-ribosyl)-ATP. 1-(5-Phospho-D-ribosyl)-ATP + Diphosphate <=> ATP + 5-Phospho-alpha-D-ribose 1-diphosphate (R01071, EC 2.4.2.17). Catalysed by ATP phosphoribosyltransferase: hisG (V9K83_27395).
2) 1-(5-Phospho-D-ribosyl)-ATP => Phosphoribosyl-AMP. Reaction R04035.
3) Phosphoribosyl-AMP => 5-(5-Phospho-D-ribosylaminoformimino)-1-(5-phosphoribosyl)-imidazole-4-carboxamide. Phosphoribosyl-AMP + H2O <=> 5-(5-Phospho-D-ribosylaminoformimino)-1-(5-phosphoribosyl)-imidazole-4-carboxamide (R04037, EC 3.5.4.19). Catalysed by phosphoribosyl-AMP cyclohydrolase: hisI (V9K83_24720).
4) 5-(5-Phospho-D-ribosylaminoformimino)-1-(5-phosphoribosyl)-imidazole-4-carboxamide => N-(5'-Phospho-D-1'-ribulosylformimino)-5-amino-1-(5''-phospho-D-ribosyl)-4-imidazolecarboxamide. Reaction R04640.
5) N-(5'-Phospho-D-1'-ribulosylformimino)-5-amino-1-(5''-phospho-D-ribosyl)-4-imidazolecarboxamide => D-erythro-1-(Imidazol-4-yl)glycerol 3-phosphate. N-(5'-Phospho-D-1'-ribulosylformimino)-5-amino-1-(5''-phospho-D-ribosyl)-4-imidazolecarboxamide + L-Glutamine <=> D-erythro-1-(Imidazol-4-yl)glycerol 3-phosphate + 1-(5'-Phosphoribosyl)-5-amino-4-imidazolecarboxamide + L-Glutamate (R04558, EC 4.3.2.10). Catalysed by imidazole glycerol-phosphate synthase subunit HisF: hisF (V9K83_24710); imidazole glycerol-phosphate synthase subunit HisH: hisH (V9K83_24695).
6) D-erythro-1-(Imidazol-4-yl)glycerol 3-phosphate => 3-(Imidazol-4-yl)-2-oxopropyl phosphate. D-erythro-1-(Imidazol-4-yl)glycerol 3-phosphate <=> 3-(Imidazol-4-yl)-2-oxopropyl phosphate + H2O (R03457, EC 4.2.1.19). Catalysed by imidazoleglycerol-phosphate dehydratase: hisB (V9K83_24685).
7) 3-(Imidazol-4-yl)-2-oxopropyl phosphate => L-Histidinol phosphate. Reaction R03243.
8) L-Histidinol phosphate => L-Histidinol. L-Histidinol phosphate + H2O <=> L-Histidinol + Orthophosphate (R03013, EC 3.1.3.15). Catalysed by histidinol-phosphatase: hisN (V9K83_10715).
9) L-Histidinol => L-Histidinal. L-Histidinol + NAD+ <=> L-Histidinal + NADH + H+ (R03012, EC 1.1.1.23). Catalysed by histidinol dehydrogenase: hisD (V9K83_24675).
10) L-Histidinal => L-Histidine. L-Histidinal + H2O + NAD+ <=> L-Histidine + NADH + H+ (R01163, EC 1.1.1.23). Catalysed by histidinol dehydrogenase: hisD.

## Pentose phosphate pathway, non-oxidative phase, fructose-6P => ribose-5P (module M00007, complete in this genome)
1) D-Fructose 6-phosphate + D-Glyceraldehyde 3-phosphate <=> D-Erythrose 4-phosphate + D-Xylulose 5-phosphate (R01067, EC 2.2.1.1). Catalysed by transketolase: V9K83_05600.
2) D-Erythrose 4-phosphate + D-Fructose 6-phosphate <=> Sedoheptulose 7-phosphate + D-Glyceraldehyde 3-phosphate. Sedoheptulose 7-phosphate + D-Glyceraldehyde 3-phosphate <=> D-Erythrose 4-phosphate + D-Fructose 6-phosphate (R08575, EC 2.2.1.2). Catalysed by transaldolase: tal (V9K83_05020), tal (V9K83_25185).
3) Sedoheptulose 7-phosphate + D-Glyceraldehyde 3-phosphate <=> D-Ribose 5-phosphate + D-Xylulose 5-phosphate (R01641, EC 2.2.1.1). Catalysed by transketolase: V9K83_05600.
4) D-Xylulose 5-phosphate <=> D-Ribulose 5-phosphate. D-Ribulose 5-phosphate <=> D-Xylulose 5-phosphate (R01529, EC 5.1.3.1). Catalysed by ribulose-phosphate 3-epimerase: rpe (V9K83_27310).
5) D-Ribulose 5-phosphate <=> D-Ribose 5-phosphate. Reaction R01056.

## Serine biosynthesis, glycerate-3P => serine (module M00020, complete in this genome)
1) 3-Phospho-D-glycerate <=> 3-Phosphonooxypyruvate. 3-Phospho-D-glycerate + NAD+ <=> 3-Phosphonooxypyruvate + NADH + H+ (R01513, EC 1.1.1.95). Catalysed by D-3-phosphoglycerate dehydrogenase / 2-oxoglutarate reductase: serA (V9K83_08995).
2) 3-Phosphonooxypyruvate <=> O-Phospho-L-serine. O-Phospho-L-serine + 2-Oxoglutarate <=> 3-Phosphonooxypyruvate + L-Glutamate (R04173, EC 2.6.1.52). Catalysed by phosphoserine aminotransferase: serC (V9K83_18610).
3) O-Phospho-L-serine => L-Serine. O-Phospho-L-serine + H2O <=> L-Serine + Orthophosphate (R00582, EC 3.1.3.3). Catalysed by phosphoserine phosphatase: serB (V9K83_25655).

## Arginine biosynthesis, ornithine => arginine (module M00844, complete in this genome)
1) Carbamoyl phosphate + L-Ornithine => L-Citrulline. Carbamoyl phosphate + L-Ornithine <=> Orthophosphate + L-Citrulline (R01398, EC 2.1.3.3). Catalysed by ornithine carbamoyltransferase: argF (V9K83_07150).
2) L-Citrulline + L-Aspartate => N-(L-Arginino)succinate. ATP + L-Citrulline + L-Aspartate <=> AMP + Diphosphate + N-(L-Arginino)succinate (R01954, EC 6.3.4.5). Catalysed by argininosuccinate synthase: argG (V9K83_14415).
3) N-(L-Arginino)succinate => L-Arginine + Fumarate. N-(L-Arginino)succinate <=> Fumarate + L-Arginine (R01086, EC 4.3.2.1). Catalysed by argininosuccinate lyase: argH (V9K83_26790).

## Proline biosynthesis, glutamate => proline (module M00015, complete in this genome)
1) L-Glutamate => L-Glutamyl 5-phosphate. ATP + L-Glutamate <=> ADP + L-Glutamyl 5-phosphate (R00239, EC 2.7.2.11). Catalysed by glutamate 5-kinase: proB (V9K83_22205).
2) L-Glutamyl 5-phosphate => L-Glutamate 5-semialdehyde. Reaction R03313.
3) L-Glutamate 5-semialdehyde => (S)-1-Pyrroline-5-carboxylate. L-Glutamate 5-semialdehyde <=> (S)-1-Pyrroline-5-carboxylate + H2O (R03314). Non-enzymatic.
4) (S)-1-Pyrroline-5-carboxylate => L-Proline. L-Proline + NADP+ <=> (S)-1-Pyrroline-5-carboxylate + NADPH + H+ (R01251, EC 1.5.1.2). Catalysed by pyrroline-5-carboxylate reductase: proC (V9K83_14090).

## Threonine biosynthesis, aspartate => homoserine => threonine (module M00018, partly present)
1) L-Aspartate => 4-Phospho-L-aspartate. Reaction R00480.
2) 4-Phospho-L-aspartate => L-Aspartate 4-semialdehyde. Reaction R02291 (V9K83_21950), as in step 2 of module M00016.
3) L-Aspartate 4-semialdehyde => L-Homoserine. Reaction R01773 or R01775.
4) L-Homoserine => O-Phospho-L-homoserine. ATP + L-Homoserine <=> ADP + O-Phospho-L-homoserine (R01771, EC 2.7.1.39). Catalysed by homoserine kinase: thrB (V9K83_09890).
5) O-Phospho-L-homoserine => L-Threonine. O-Phospho-L-homoserine + H2O <=> L-Threonine + Orthophosphate (R01466, EC 4.2.3.1). Catalysed by threonine synthase: thrC (V9K83_09895), thrC (V9K83_18250).

## Phenylalanine biosynthesis, chorismate => phenylpyruvate => phenylalanine (module M00024, partly present)
1) Chorismate <=> Prephenate (R01715, EC 5.4.99.5). Catalysed by chorismate mutase: V9K83_12785; chorismate mutase: aroH (V9K83_25870).
2) Prephenate => Phenylpyruvate. Prephenate <=> Phenylpyruvate + H2O + CO2 (R01373, EC 4.2.1.51). Catalysed by prephenate dehydratase: pheA (V9K83_16715).
3) Phenylpyruvate => L-Phenylalanine. Reaction R00694.

## Further reactions
L-Homocysteine => L-Methionine. 5-Methyltetrahydrofolate + L-Homocysteine <=> Tetrahydrofolate + L-Methionine (R00946, EC 2.1.1.13). Catalysed by 5-methyltetrahydrofolate--homocysteine methyltransferase: metH (V9K83_26375).
N-Acetyl-L-glutamate => N-Acetyl-L-glutamate 5-phosphate. ATP + N-Acetyl-L-glutamate <=> ADP + N-Acetyl-L-glutamate 5-phosphate (R02649, EC 2.7.2.8). Catalysed by acetylglutamate kinase: argB (V9K83_26750).
N-Acetyl-L-glutamate 5-phosphate => N-Acetyl-L-glutamate 5-semialdehyde. N-Acetyl-L-glutamate 5-semialdehyde + Orthophosphate + NADP+ <=> N-Acetyl-L-glutamate 5-phosphate + NADPH + H+ (R03443, EC 1.2.1.38). Catalysed by N-acetyl-gamma-glutamyl-phosphate reductase: argC (V9K83_26740).
2-Dehydro-3-deoxy-D-arabino-heptonate 7-phosphate => 3-Dehydroquinate. 2-Dehydro-3-deoxy-D-arabino-heptonate 7-phosphate <=> 3-Dehydroquinate + Orthophosphate (R03083, EC 4.2.3.4). Catalysed by 3-dehydroquinate synthase: aroB (V9K83_27195).
3-Dehydroquinate => 3-Dehydroshikimate. 3-Dehydroquinate <=> 3-Dehydroshikimate + H2O (R03084, EC 4.2.1.10). Catalysed by 3-dehydroquinate dehydratase II: aroQ (V9K83_25080).
Shikimate 3-phosphate => 5-O-(1-Carboxyvinyl)-3-phosphoshikimate. Phosphoenolpyruvate + Shikimate 3-phosphate <=> Orthophosphate + 5-O-(1-Carboxyvinyl)-3-phosphoshikimate (R03460, EC 2.5.1.19). Catalysed by 3-phosphoshikimate 1-carboxyvinyltransferase: aroA (V9K83_10695).
5-O-(1-Carboxyvinyl)-3-phosphoshikimate => Chorismate. 5-O-(1-Carboxyvinyl)-3-phosphoshikimate <=> Chorismate + Orthophosphate (R01714, EC 4.2.3.5). Catalysed by chorismate synthase: aroC (V9K83_27185).
Glycerone phosphate <=> D-Glyceraldehyde 3-phosphate. D-Glyceraldehyde 3-phosphate <=> Glycerone phosphate (R01015, EC 5.3.1.1). Catalysed by triosephosphate isomerase (TIM): tpiA (V9K83_25150).
2-Phospho-D-glycerate <=> Phosphoenolpyruvate. 2-Phospho-D-glycerate <=> Phosphoenolpyruvate + H2O (R00658, EC 4.2.1.11). Catalysed by enolase 1/2/3: eno (V9K83_19695).
Phosphoenolpyruvate => Pyruvate. ATP + Pyruvate <=> ADP + Phosphoenolpyruvate (R00200, EC 2.7.1.40). Catalysed by pyruvate kinase: pyk (V9K83_09575), pyk (V9K83_24850).
1-(2-Carboxyphenylamino)-1-deoxy-D-ribulose 5-phosphate => Indoleglycerol phosphate. 1-(2-Carboxyphenylamino)-1-deoxy-D-ribulose 5-phosphate <=> Indoleglycerol phosphate + CO2 + H2O (R03508, EC 4.1.1.48). Catalysed by indole-3-glycerol phosphate synthase: trpC (V9K83_24745).
Indoleglycerol phosphate => L-Tryptophan. L-Serine + Indoleglycerol phosphate <=> L-Tryptophan + D-Glyceraldehyde 3-phosphate + H2O (R02722, EC 4.2.1.20). Catalysed by tryptophan synthase alpha chain: trpA (V9K83_24760).
(R)-2-Methylmalate => 2-Methylmaleate. (R)-2-Methylmalate <=> 2-Methylmaleate + H2O (R03896, EC 4.2.1.35). Catalysed by 3-isopropylmalate/(R)-2-methylmalate dehydratase large subunit: leuC (V9K83_08805); 3-isopropylmalate/(R)-2-methylmalate dehydratase small subunit: leuD (V9K83_08800).
2-Methylmaleate => D-erythro-3-Methylmalate. 2-Methylmaleate + H2O <=> D-erythro-3-Methylmalate (R03898, EC 4.2.1.35). Catalysed by 3-isopropylmalate/(R)-2-methylmalate dehydratase large subunit: leuC; 3-isopropylmalate/(R)-2-methylmalate dehydratase small subunit: leuD.
Oxaloacetate + Acetyl-CoA => Citrate. Citrate + CoA <=> Acetyl-CoA + H2O + Oxaloacetate (R00351, EC 2.3.3.1). Catalysed by citrate synthase: V9K83_18720.
L-Arogenate => L-Phenylalanine. L-Arogenate <=> L-Phenylalanine + H2O + CO2 (R00691, EC 4.2.1.51). Catalysed by prephenate dehydratase: pheA.
L-Aspartate 4-semialdehyde => L-2,4-Diaminobutanoate. L-Glutamate + L-Aspartate 4-semialdehyde <=> 2-Oxoglutarate + L-2,4-Diaminobutanoate (R06977, EC 2.6.1.76). Catalysed by diaminobutyrate-2-oxoglutarate transaminase: V9K83_07875.
3-Methyl-2-oxobutanoic acid => alpha-Isopropylmalate. alpha-Isopropylmalate + CoA <=> Acetyl-CoA + 3-Methyl-2-oxobutanoic acid + H2O (R01213, EC 2.3.3.13). Catalysed by 2-isopropylmalate synthase: cimA (V9K83_08950), leuA (V9K83_09300), leuA (V9K83_22515).
alpha-Isopropylmalate => (2R,3S)-3-Isopropylmalate. (2R,3S)-3-Isopropylmalate <=> alpha-Isopropylmalate (R10170, EC 4.2.1.33). Catalysed by 3-isopropylmalate/(R)-2-methylmalate dehydratase large subunit: leuC; 3-isopropylmalate/(R)-2-methylmalate dehydratase small subunit: leuD.
L-Aspartate => L-Asparagine. ATP + L-Aspartate + L-Glutamine + H2O <=> AMP + Diphosphate + L-Asparagine + L-Glutamate (R00578, EC 6.3.5.4). Catalysed by asparagine synthase (glutamine-hydrolysing): asnB (V9K83_07295), asnB (V9K83_30580).
L-Glutamate => L-Glutamine. ATP + L-Glutamate + Ammonia <=> ADP + Orthophosphate + L-Glutamine (R00253, EC 6.3.1.2). Catalysed by glutamine synthetase: glnA (V9K83_23945).
L-Glutamine => L-Glutamate. 2 L-Glutamate + NADP+ <=> L-Glutamine + 2-Oxoglutarate + NADPH + H+ (R00114, EC 1.4.1.13). Catalysed by glutamate synthase (NADPH) large chain: gltB (V9K83_24810).
Glycine <=> L-Serine. 5,10-Methylenetetrahydrofolate + Glycine + H2O <=> Tetrahydrofolate + L-Serine (R00945, EC 2.1.2.1). Catalysed by glycine hydroxymethyltransferase: V9K83_12525.
2-Oxoglutarate <=> L-Glutamate. L-Alanine + 2-Oxoglutarate <=> Pyruvate + L-Glutamate (R00258, EC 2.6.1.2). Catalysed by alanine-synthesizing transaminase: V9K83_06130.
(S)-1-Pyrroline-5-carboxylate => L-Proline. L-Proline + NAD+ <=> (S)-1-Pyrroline-5-carboxylate + NADH + H+ (R01248, EC 1.5.1.2). Catalysed by pyrroline-5-carboxylate reductase: proC.
L-Histidinol => L-Histidine. L-Histidinol + 2 NAD+ + H2O <=> L-Histidine + 2 NADH + 2 H+ (R01158, EC 1.1.1.23). Catalysed by histidinol dehydrogenase: hisD.

## Modules complete in this genome
Valine/isoleucine biosynthesis, pyruvate => valine / 2-oxobutanoate => isoleucine (M00019)
Serine biosynthesis, glycerate-3P => serine (M00020)
Histidine biosynthesis, PRPP => histidine (M00026)
Ornithine biosynthesis, glutamate => ornithine (M00028)
Ectoine biosynthesis, aspartate => ectoine (M00033)
Citrate cycle, first carbon oxidation, oxaloacetate => 2-oxoglutarate (M00010)
Glycolysis, core module involving three-carbon compounds (M00002)
Pentose phosphate pathway, non-oxidative phase, fructose-6P => ribose-5P (M00007)
Proline biosynthesis, glutamate => proline (M00015)
Lysine biosynthesis, succinyl-DAP pathway, aspartate => lysine (M00016)
Isoleucine biosynthesis, threonine => 2-oxobutanoate => isoleucine (M00570)
Leucine biosynthesis, 2-oxoisovalerate => 2-oxoisocaproate (M00432)
Arginine biosynthesis, ornithine => arginine (M00844)
